Path2Models BMID000000140657: Tetracycline biosynthesis
Organism: Aeromonas veronii (strain B565)
1 reaction and 4 genes.
The model assigns no subsystems; reactions are grouped by the KEGG pathway of their KEGG reaction, so a group may be only a fragment of its pathway. Arrows are two-way because the pipeline did not curate directions.

- H(+) + malonyl-CoA(5-) + ADP + phosphate ⇌ acetyl-CoA(4-) + ATP + bicarbonate in the intracellular. Acetyl-CoA:carbon-dioxide ligase (ADP-forming) (EC 6.4.1.2), encoded by B565_1562 or B565_3039 or B565_3239 or B565_3240.

Genes: B565_1562, B565_3039, B565_3239, B565_3240